Nucleotide salvage pathway in Bacteroides dorei CL03T12C01
Subsystem of AGORA2 Bacteroides dorei CL03T12C01, a genome-scale metabolic model of Bacteroides dorei CL03T12C01, version 2.01. It holds 4 reactions and 5 genes.

1. Adenine Phosphoribosyltransferase (ADPT), EC 2.4.2.7, 2.4.2.8
   Adenine + 5-Phospho-alpha-D-ribose 1-diphosphate => AMP + Diphosphate  (cytosol)
   Genes: ABI39_RS05410 or GKD17_RS23045 [WP_007834315.1]
   Rhea 16612; KEGG R00190; MetaNetX MNXR95482

2. Guanine Phosphoribosyltransferase (GUAPRT), EC 2.4.2.22, 2.4.2.7, 2.4.2.8
   Guanine + 5-Phospho-alpha-D-ribose 1-diphosphate => GMP + Diphosphate  (cytosol)
   Genes: ABI39_RS08315
   Rhea 25427; KEGG R01229; MetaNetX MNXR100409

3. Hypoxanthine Phosphoribosyltransferase (Hypoxanthine) (HXPRT), EC 2.4.2.8
   Hypoxanthine + 5-Phospho-alpha-D-ribose 1-diphosphate => IMP + Diphosphate  (cytosol)
   Genes: ABI39_RS08315
   Rhea 17976; KEGG R01132; MetaNetX MNXR100752

4. uracil phosphoribosyltransferase (UPPRT), EC 2.4.2.9
   5-Phospho-alpha-D-ribose 1-diphosphate + uracil => Diphosphate + UMP  (cytosol)
   Genes: unknown gene and (ABI39_RS06680 or WP_007841352.1)
   KEGG R00966; MetaNetX MNXR105142